Organism: Homo sapiens
Category: Metabolite Pathway / Metabolic

## Reactions and transport
1. NADH + Dihydroxyacetone phosphate + Hydrogen Ion => NAD + Glycerol 3-phosphate; catalysed by Glycerol-3-phosphate dehydrogenase [NAD(+)], cytoplasmic (GPD1)
2. Glycerol 3-phosphate + cis-Vaccenoyl-CoA => Coenzyme A + LPA(18:1(11Z)/0:0); catalysed by Glycerol-3-phosphate acyltransferase 1, mitochondrial (GPAM)
3. Osbondoyl-CoA + LPA(18:1(11Z)/0:0) => Coenzyme A + PA(18:1(11Z)/22:5(4Z,7Z,10Z,13Z,16Z)); catalysed by 1-acyl-sn-glycerol-3-phosphate acyltransferase alpha (AGPAT1)
4. Water + PA(18:1(11Z)/22:5(4Z,7Z,10Z,13Z,16Z)) => DG(18:1(11Z)/22:5(4Z,7Z,10Z,13Z,16Z)/0:0) + Phosphate; catalysed by Phosphatidate phosphatase LPIN1 (LPIN1)
5. DG(18:1(11Z)/22:5(4Z,7Z,10Z,13Z,16Z)/0:0) + Eicosadienoyl-CoA => Coenzyme A + TG(18:1(11Z)/22:5(4Z,7Z,10Z,13Z,16Z)/20:2(11Z,14Z)); catalysed by Diacylglycerol O-acyltransferase 1 (DGAT1)

## Linked pathways
Glycolysis via Dihydroxyacetone phosphate

## Proteins
Glycerol-3-phosphate acyltransferase 1, mitochondrial (GPAM, Q9HCL2); Glycerol-3-phosphate dehydrogenase [NAD(+)], cytoplasmic (GPD1, P21695); 1-acyl-sn-glycerol-3-phosphate acyltransferase alpha (AGPAT1, Q99943); Diacylglycerol O-acyltransferase 1 (DGAT1, O75907); Phosphatidate phosphatase LPIN1 (LPIN1, Q14693)

## Metabolites
Coenzyme A; DG(18:1(11Z)/22:5(4Z,7Z,10Z,13Z,16Z)/0:0); Dihydroxyacetone phosphate; Eicosadienoyl-CoA; Glycerol 3-phosphate; Hydrogen Ion; LPA(18:1(11Z)/0:0); NAD; NADH; Osbondoyl-CoA; PA(18:1(11Z)/22:5(4Z,7Z,10Z,13Z,16Z)); Phosphate; TG(18:1(11Z)/22:5(4Z,7Z,10Z,13Z,16Z)/20:2(11Z,14Z)); Water; cis-Vaccenoyl-CoA

## Summary
A triglyceride (TG, triacylglycerol, TAG, or triacylglyceride) is an ester derived from glycerol and three fatty acids. Triglycerides are the main constituents of body fat in humans and other animals, as well as vegetable fat. They are also present in the blood to enable the bidirectional transference of adipose fat and blood glucose from the liver, and are a major component of human skin oils. (Wikipedia) De novo biosynthesis of triglycerides is also known as the phosphatidic acid pathway, and it is mainly associated with the liver and adipose tissue. All membrane-localized enzymes are coloured dark green in the image. First, dihydroxyacetone phosphate (or glycerone phosphate) from glycolysis is used by the cytosolic enzyme glycerol-3-phosphate dehydrogenase [NAD(+)] to synthesize sn-glycerol 3-phosphate. Second, the mitochondrial outer membrane enzyme glycerol-3-phosphate acyltransferase esterifies an acyl-group to the sn-1 position of sn-glycerol 3-phosphate to form 1-acyl-sn-glycerol 3-phosphate (lysophosphatidic acid or LPA). The next three steps are localized to the endoplasmic reticulum membrane. The enzyme 1-acyl-sn-glycerol-3-phosphate acyltransferase converts LPA into phosphatidic acid (1,2-diacyl-sn-glycerol 3-phosphate) by esterifying an acyl-group to the sn-2 position of the glycerol backbone. Next, magnesium-dependent phosphatidate phosphatase catalyzes the conversion of phosphatidic acid into diacylglycerol. Last, the enzyme diacylglycerol O-acyltransferase synthesizes triacylglycerol from diacylglycerol and a fatty acyl-CoA.

## References
PMID 18238778, PMID 21873652, PMID 16214399, PMID 8944226, PMID 24549054, PMID 7772607, PMID 14702039, PMID 17974005

Pathway: De Novo Triacylglycerol Biosynthesis TG(18:1(11Z)/22:5(4Z,7Z,10Z,13Z,16Z)/20:2(11Z,14Z)) (SMP0033123, PW034025)